AGORA2 Enterococcus faecium EnGen0314: Nucleotide interconversion
Organism: Enterococcus faecium EnGen0314
65 reactions and 55 genes.

reaction | equation | compartment | EC | gene rule | PMID
ADK1: Adenylate Kinase | AMP + ATP ⇌ 2 ADP | cytosol | 2.7.4.3 | 1158646.3.97_17.peg | -
ADK3: Adentylate Kinase (GTP) | AMP + GTP ⇌ ADP + GDP | cytosol | 2.7.4.10, 2.7.4.4 | 1158646.3.97_17.peg | -
ADNCYC: Adenylate Cyclase | ATP → 3,5-cyclic AMP(1-) + Diphosphate | cytosol | 4.6.1.1 | (UKE_RS18705 or E6A31_RS11670) or (E6A31_RS11670 or UKE_RS18705) | -
ADNK1: Adenosine Kinase | Adenosine + ATP → ADP + AMP + H+ | cytosol | 2.7.1.20, 2.7.1.74 | coaE or UKE_RS12500 | -
ADPRDP: ADPribose Diphosphatase | ADPribose + H2O → AMP + 2 H+ + alpha-D-Ribose 5-phosphate | cytosol | 3.6.1.13 | UKE_RS17275 or E6A31_RS02315 | -
BPNT: 3, 5-Bisphosphate Nucleotidase | H2O + adenosine 3,5-bismonophosphate(4-) → AMP + phosphate | cytosol | 3.1.3.7, 3.1.3.97 | - | -
CYTDK1: ATPcytidine 5-Phosphotransferase | ATP + Cytidine → ADP + CMP + H+ | cytosol | 2.7.1.213, 2.7.1.48 | UKE_RS04870 or udk | -
CYTDK2: cytidine kinase (GTP) | Cytidine + GTP → CMP + GDP + H+ | cytosol | 2.7.1.213, 2.7.1.48 | UKE_RS04870 or udk | -
CYTK1: Cytidylate Kinase (CMP) | ATP + CMP ⇌ ADP + CDP | cytosol | 2.7.4.14, 2.7.4.25 | UKE_RS14695 or WP_002303123.1 | -
ADK5: adenylate kinase (CTP) | AMP + CTP ⇌ ADP + CDP | cytosol | - | 1158646.3.97_17.peg | -
NDPK3: Nucleoside-Diphosphate Kinase (ATP:CDP) | ATP + CDP ⇌ ADP + CTP | cytosol | 2.7.4.6 | UKE_RS16865 or WP_002293327.1 | -
RNTR3: ribonucleoside-triphosphate reductase (CTP) | CTP + Reduced thioredoxin → dCTP + H2O + Oxidized thioredoxin | cytosol | 1.17.4.2 | UKE_RS16350 | -
ADK8: adenylate kinase (dCTP) | AMP + dCTP ⇌ ADP + dCDP | cytosol | - | 1158646.3.97_17.peg | -
CYTK2: Cytidylate Kinase (dCMP) | ATP + dCMP ⇌ ADP + dCDP | cytosol | 2.7.4.13, 2.7.4.14, 2.7.4.25 | WP_002303123.1 or UKE_RS14695 | -
NDPK7: Nucleoside-Diphosphate Kinase (ATP:dCDP) | ATP + dCDP ⇌ ADP + dCTP | cytosol | 2.7.4.6 | UKE_RS16865 or WP_002293327.1 | -
RNDR3: Ribonucleoside-Diphosphate Reductase (CDP) | CDP + Reduced thioredoxin → dCDP + H2O + Oxidized thioredoxin | cytosol | 1.17.4.1 | (UKE_RS08475 or UKE_RS18525) and (UKE_RS16775 or UKE_RS08480) and UKE_RS18520 | -
DADA: Deoxyadenosine Deaminase | 2-deoxyadenosine + H2O + H+ → Deoxyinosine + Ammonium | cytosol | 3.5.4.4 | E6A31_RS07725 | -
DADNK: Deoxyadenosine Kinase | ATP + 2-deoxyadenosine → ADP + dAMP(2-) + H+ | cytosol | 2.7.1.145, 2.7.1.74, 2.7.1.76 | (WP_002317563.1 or UKE_RS05100 or UKE_RS06210 or UKE_RS16905 or E6A31_RS01965) and (UKE_RS05100 or E6A31_RS02690 or UKE_RS06210 or UKE_RS16905) | -
r0345: ATP:AMP Phosphotransferase Ec:2.7.4.11 | ATP + dAMP(2-) ⇌ ADP + dADP | cytosol | 2.7.4.11 | E6A31_RS00440 or UKE_RS04410 | -
ADK7: adenylate kinase (dATP) | AMP + dATP ⇌ ADP + dADP | cytosol | - | 1158646.3.97_17.peg | -
GK2: guanylate kinase (GMPdATP) | dATP + GMP ⇌ dADP + GDP | cytosol | 2.7.4.8 | UKE_RS13165 or E6A31_RS06675 or UKE_RS09585 or WP_002287358.1 | -
NDPK8: Nucleoside-Diphosphate Kinase (ATP:dADP) | ATP + dADP ⇌ ADP + dATP | cytosol | 2.7.4.6 | UKE_RS16865 or WP_002293327.1 | -
DURIK1: Deoxyuridine Kinase (ATP:Deoxyuridine) | ATP + Deoxyuridine → ADP + dUMP + H+ | cytosol | 2.7.1.145, 2.7.1.21 | E6A31_RS10500 or UKE_RS18095 | -
TMDS: Thymidylate Synthase | dUMP + 5,10-Methylenetetrahydrofolate → 7,8-Dihydrofolate + dTMP | cytosol | 2.1.1.45 | 1158646.3.1849_20.peg | -
DTMPK: DTMP Kinase | ATP + dTMP → ADP + dTDP | cytosol | 2.7.4.12, 2.7.4.13, 2.7.4.9 | UKE_RS16390 or tmk | -
ADK10: adenylate kinase (dTTP) | AMP + dTTP ⇌ ADP + dTDP | cytosol | - | 1158646.3.97_17.peg | -
NDPK4: Nucleoside-Diphosphate Kinase (ATP:dTDP) | ATP + dTDP ⇌ ADP + dTTP | cytosol | 2.7.4.6 | UKE_RS16865 or WP_002293327.1 | -
URIDK3: ATP:dUMP Phosphotransferase | ATP + dUMP ⇌ ADP + dUDP | cytosol | 3.2.1.18 | (UKE_RS13165 or E6A31_RS06675 or UKE_RS09585 or WP_002287358.1) or tmk | -
ADK11: adenylate kinase (dUTP) | AMP + dUTP ⇌ ADP + dUDP | cytosol | - | 1158646.3.97_17.peg | -
NDPK6: Nucleoside-Diphosphate Kinase (ATP:dUDP) | ATP + dUDP ⇌ ADP + dUTP | cytosol | 2.7.4.6 | UKE_RS16865 or WP_002293327.1 | -
DURIPP: Deoxyuridine Phosphorylase | Deoxyuridine + phosphate ⇌ 2-Deoxy-D-ribose 1-phosphate + uracil | cytosol | 2.4.2.1, 2.4.2.2, 2.4.2.3, 2.4.2.4 | (UKE_RS04255 or UKE_RS04260) or (UKE_RS04215 or E6A31_RS00245) or (deoD or E6A31_RS00285) | -
GNNUC: Guanosine ribohydrolase | Guanosine + H2O → Guanine + D-ribose | cytosol | 3.2.2.1 | WP_002296444.1 | -
INSH: Inosine hydrolase | H2O + Inosine → Hypoxanthine + D-ribose | cytosol | 3.2.2.8 | WP_002296444.1 or mutM | -
NDPK1: Nucleoside-Diphosphate Kinase (ATP:GDP) | ATP + GDP ⇌ ADP + GTP | cytosol | 2.7.4.6 | UKE_RS16865 or WP_002293327.1 | -
NDPK10: Nucleoside-Diphosphate Kinase (ATP:DIDP) | ATP + dIDP ⇌ ADP + dITP(4-) | cytosol | 2.7.4.6 | WP_002293327.1 | -
NDPK2: Nucleoside-Diphosphate Kinase (ATP:UDP) | ATP + UDP ⇌ ADP + UTP | cytosol | 2.7.4.6 | 1158646.3.2297_16.peg | -
CTPS1: CTP Synthase (NH3) | ATP + Ammonium + UTP → ADP + CTP + 2 H+ + phosphate | cytosol | 6.3.4.2 | UKE_RS16485 | -
CYTDK4: UTPcytidine 5-phosphotransferase | Cytidine + UTP → CMP + H+ + UDP | cytosol | 2.7.1.48 | UKE_RS04870 or udk | -
RNTR4: ribonucleoside-triphosphate reductase (UTP) | Reduced thioredoxin + UTP → dUTP + H2O + Oxidized thioredoxin | cytosol | 1.17.4.2 | UKE_RS16350 | -
UTPATPT: Uridine triphosphate:AMP phosphotransferase | AMP + UTP ⇌ ADP + UDP | cytosol | 2.7.4.10 | 1158646.3.97_17.peg | -
NPPH: ATP:nucleoside-phosphate phosphotransferase | ATP + Nucleoside phosphate ⇌ ADP + Nucleoside diphosphate | cytosol | - | WP_002287358.1 or UKE_RS09585 or E6A31_RS06675 or UKE_RS13165 | -
PUNP1: Purine-Nucleoside Phosphorylase (Adenosine) | Adenosine + phosphate ⇌ Adenine + alpha-D-Ribose 1-phosphate | cytosol | 2.4.2.1 | (UKE_RS04255 or UKE_RS04260) or (deoD or E6A31_RS00285) | -
ADD: adenine deaminase | Adenine + H2O + H+ → Hypoxanthine + Ammonium | cytosol | 3.5.4.2 | ade or UKE_RS08885 or UKE_RS18900 | -
PUNP7: Purine-Nucleoside Phosphorylase (Xanthosine) | phosphate + xanthosine ⇌ alpha-D-Ribose 1-phosphate + Xanthine | cytosol | 2.4.2.-, 2.4.2.1 | (UKE_RS04255 or UKE_RS04260) or (deoD or E6A31_RS00285) | -
RNDR1: Ribonucleoside-Diphosphate Reductase (ADP) | ADP + Reduced thioredoxin → dADP + H2O + Oxidized thioredoxin | cytosol | 1.17.4.1 | UKE_RS18520 and (UKE_RS08475 or UKE_RS18525) and (UKE_RS16775 or UKE_RS08480) | -
RNDR2: Ribonucleoside-Diphosphate Reductase (GDP) | GDP + Reduced thioredoxin → dGDP + H2O + Oxidized thioredoxin | cytosol | 1.17.4.1 | (UKE_RS18525 or UKE_RS08475) and (UKE_RS16775 or UKE_RS08480) and UKE_RS18520 | -
ADK9: adenylate kinase (dGTP) | AMP + dGTP ⇌ ADP + dGDP | cytosol | - | 1158646.3.97_17.peg | -
DGK1: Deoxyguanylate Kinase (dGMP:ATP) | ATP + dGMP ⇌ ADP + dGDP | cytosol | 2.7.4.12, 2.7.4.13, 2.7.4.8 | (UKE_RS09585 or E6A31_RS06675 or UKE_RS13165 or WP_002287358.1) or (UKE_RS09585 or E6A31_RS06675 or UKE_RS13165 or WP_002287358.1) | -
NDPK5: Nucleoside-Diphosphate Kinase (ATP:dGDP) | ATP + dGDP ⇌ ADP + dGTP | cytosol | 2.7.4.6 | UKE_RS16865 or WP_002293327.1 | -
NTPTP1: Nucleoside triphosphate tripolyhydrolase | dGTP + H2O → Deoxyguanosine + triphosphate(5-) | cytosol | 3.1.5.1 | UKE_RS10525 | -
r0456: ATP:Deoxyguanosine 5-Phosphotransferase | ATP + Deoxyguanosine → ADP + dGMP + H+ | cytosol | 2.7.1.113 | ((WP_002317563.1 or E6A31_RS01965 or UKE_RS16905 or UKE_RS06210 or UKE_RS05100) and (UKE_RS16905 or UKE_RS06210 or E6A31_RS02690 or UKE_RS05100)) or (UKE_RS06210 or UKE_RS05100 or E6A31_RS02690 or UKE_RS16905) | -
ADK2: adenylate kinase (Inorganic triphosphate) | AMP + triphosphate(5-) ⇌ ADP + Diphosphate | cytosol | 2.7.4.3 | UKE_RS04410 or E6A31_RS00440 | -
RNDR4: Ribonucleoside-Diphosphate Reductase (UDP) | Reduced thioredoxin + UDP → dUDP + H2O + Oxidized thioredoxin | cytosol | 1.17.4.1 | UKE_RS18520 and (UKE_RS08475 or UKE_RS18525) and (UKE_RS08480 or UKE_RS16775) | -
RNTR1: ribonucleoside-triphosphate reductase (ATP) | ATP + Reduced thioredoxin → dATP + H2O + Oxidized thioredoxin | cytosol | 1.17.4.2 | UKE_RS16350 | -
RNTR2: ribonucleoside-triphosphate reductase (GTP) | GTP + Reduced thioredoxin → dGTP + H2O + Oxidized thioredoxin | cytosol | 1.17.4.2 | UKE_RS16350 | -
TMDK1: Thymidine Kinase (ATP:Thymidine) | ATP + Thymidine → ADP + dTMP + H+ | cytosol | 2.7.1.145, 2.7.1.21 | E6A31_RS10500 or UKE_RS18095 | -
UMPK: UMP Kinase | ATP + UMP ⇌ ADP + UDP | cytosol | 2.7.4.14, 2.7.4.22, 2.7.4.4 | (UKE_RS04410 or E6A31_RS00440) or (UKE_RS09585 or E6A31_RS06675 or UKE_RS13165 or WP_002287358.1) | -
XTSNH: Xanthosine hydrolase | H2O + xanthosine → D-ribose + Xanthine | cytosol | 3.2.2.8 | WP_002296444.1 | -
ADSS: Adenylosuccinate Synthase | L-aspartate + GTP + IMP → N6-(1,2-Dicarboxyethyl)-AMP + GDP + 2 H+ + phosphate | cytosol | 6.3.4.4 | 1158646.3.31.peg | -
CYTDK3: ITPcytidine 5-phosphotransferase | Cytidine + ITP(3-) → CMP + H+ + IDP(3-) | cytosol | 2.7.4.14 | WP_002303123.1 or UKE_RS14695 | -
NDPK9: Nucleoside-Diphosphate Kinase (ATP:IDP) | ATP + IDP(3-) ⇌ ADP + ITP(3-) | cytosol | 2.7.4.6 | UKE_RS16865 or WP_002293327.1 | -
GK1: Guanylate Kinase (GMP:ATP) | ATP + GMP ⇌ ADP + GDP | cytosol | 2.7.4.8 | (WP_002287358.1 or UKE_RS09585 or E6A31_RS06675 or UKE_RS13165) or (WP_002287358.1 or UKE_RS09585 or E6A31_RS06675 or UKE_RS13165) | -
GMPR: GMP Reductase | GMP + 2 H+ + NADPH → IMP + NADP+ + Ammonium | cytosol | 1.7.1.7 | 1158646.3.1750.peg | -
IMPD: IMP Dehydrogenase | H2O + IMP + NAD+ → H+ + NADH + Xanthosine 5-phosphate | cytosol | 1.1.1.205 | 1158646.3.52_19.peg | -
GMPS2: GMP Synthase | ATP + L-glutamine + H2O + Xanthosine 5-phosphate → AMP + L-glutamate + GMP + 2 H+ + Diphosphate | cytosol | 6.3.5.2 | 1158646.3.4_17.peg | -